AUG15_reduced_model_CF_WT_P6_Bio143 (LewisLabUCSD/iCHO3K): CHONDROITIN SYNTHESIS
Organism: an organism or community that the file does not name
44 reactions and 40 genes.

- udpgalactose + xyl-l-ser (protein) -> H+ + udp c9h11n2o12p2 + gal-xyl-l-ser (protein) in the Golgi apparatus. UDP-D-galactose:D-xylose galactosyltransferase, Golgi apparatus, encoded by B4galt7.
- udpgalactose + gal-xyl-l-ser (protein) -> H+ + udp c9h11n2o12p2 + (gal)2-xyl-l-ser (protein) in the Golgi apparatus. UDP-D-galactose:galactosylxylose galactosyltransferase, Golgi apparatus (EC 2.4.1.134), encoded by B3galt6.
- udp-d-glucuronate + (gal)2-xyl-l-ser (protein) -> H+ + udp c9h11n2o12p2 + chondroitin sulfate/heparan sulfate linkage region (glca-(gal)2-xyl-l-ser (protein)) in the Golgi apparatus. UDP-D-glucuronate:galactosylgalactosylxylose glucuronosyltransferase, Golgi apparatus, encoded by B3gat1 or B3gat3 or B3gat2.
- udp-n-acetyl-d-galactosamine + chondroitin sulfate/heparan sulfate linkage region (glca-(gal)2-xyl-l-ser (protein)) -> H+ + udp c9h11n2o12p2 + chondroitin sulfate precursor (galnac-glca-(gal)2-xyl-l-ser (protein)) in the Golgi apparatus. UDPGal-chondroitin acetylgalactosaminyltransferase I, Golgi, encoded by Csgalnact1 or Csgalnact2.
- 2 3'-phosphoadenosine 5'-phosphosulfate; (2r,3s,4r,5r)-5-(6-amino-9h-purin-9-yl)-4-hydroxy-2-({[(sulfonatooxy)phosphinato]oxy}methyl)oxolan-3-yl phosphate + chondroitin sulfate precursor (galnac-glca-(gal)2-xyl-l-ser (protein)) -> 2 H+ + 2 adenosine 3',5'-bismonophosphate + chondroitin sulfate a (galnac4s-glca), b (idoa2s-galnac4s), and e (galnac4,6dis-glca), precursor 1 in the Golgi apparatus. chondroitin 4-sulfotransferase, Golgi apparatus, encoded by Chst12 or Chst14 or Chst13 or Chst11.
- udp-d-glucuronate + chondroitin sulfate a (galnac4s-glca), b (idoa2s-galnac4s), and e (galnac4,6dis-glca), precursor 1 -> H+ + udp c9h11n2o12p2 + chondroitin sulfate a (galnac4s-glca) and b (idoa2s-galnac4s), precursor 2 in the Golgi apparatus. chondroitin glucuronyltransferase II, Golgi apparatus, encoded by (Chsy1 and Chpf) or (Chsy3 and Chpf) or (Chsy1 and Chpf2) or (Chsy3 and Chpf2).
- udp-n-acetyl-d-glucosamine + chondroitin sulfate a (galnac4s-glca) and b (idoa2s-galnac4s), precursor 2 -> H+ + udp c9h11n2o12p2 + chondroitin sulfate a (galnac4s-glca) and b (idoa2s-galnac4s), precursor 3 in the Golgi apparatus. uridine diphosphoacetylgalactosamine-chondroitin acetylgalactosaminyltransferase II, Golgi, encoded by (Chsy1 and Chpf) or (Chsy3 and Chpf) or Csgalnact2 or Csgalnact1.
- chondroitin sulfate a (galnac4s-glca) and b (idoa2s-galnac4s), precursor 3 -> chondroitin sulfate b (idoa2s-galnac4s), precursor 4 in the Golgi apparatus. chondroitin-glucuronate 5-epimerase, encoded by Dse.
- 3'-phosphoadenosine 5'-phosphosulfate; (2r,3s,4r,5r)-5-(6-amino-9h-purin-9-yl)-4-hydroxy-2-({[(sulfonatooxy)phosphinato]oxy}methyl)oxolan-3-yl phosphate + chondroitin sulfate b (idoa2s-galnac4s), precursor 4 -> H+ + adenosine 3',5'-bismonophosphate + chondroitin sulfate b (idoa2s-galnac4s), precursor 5 in the Golgi apparatus. chondroitin 4-sulfotransferase, Golgi apparatus, encoded by Chst12 or Chst14 or Chst13 or Chst11.
- 3'-phosphoadenosine 5'-phosphosulfate; (2r,3s,4r,5r)-5-(6-amino-9h-purin-9-yl)-4-hydroxy-2-({[(sulfonatooxy)phosphinato]oxy}methyl)oxolan-3-yl phosphate + chondroitin sulfate b (idoa2s-galnac4s), precursor 5 -> H+ + adenosine 3',5'-bismonophosphate + chondroitin sulfate b / dermatan sulfate (idoa2s-galnac4s) proteoglycan in the Golgi apparatus. uronyl 2-sulfotransferase, Golgi, encoded by Ust.
- 3'-phosphoadenosine 5'-phosphosulfate; (2r,3s,4r,5r)-5-(6-amino-9h-purin-9-yl)-4-hydroxy-2-({[(sulfonatooxy)phosphinato]oxy}methyl)oxolan-3-yl phosphate + chondroitin sulfate a (galnac4s-glca) and b (idoa2s-galnac4s), precursor 3 -> H+ + adenosine 3',5'-bismonophosphate + chondroitin sulfate a (galnac4s-glca) proteoglycan in the Golgi apparatus. chondroitin 4-sulfotransferase, Golgi apparatus, encoded by Chst12 or Chst14 or Chst13 or Chst11.
- 2 3'-phosphoadenosine 5'-phosphosulfate; (2r,3s,4r,5r)-5-(6-amino-9h-purin-9-yl)-4-hydroxy-2-({[(sulfonatooxy)phosphinato]oxy}methyl)oxolan-3-yl phosphate + chondroitin sulfate a (galnac4s-glca), b (idoa2s-galnac4s), and e (galnac4,6dis-glca), precursor 1 -> 2 H+ + 2 adenosine 3',5'-bismonophosphate + chondroitin sulfate e (galnac4,6dis-glca), precursor 2 in the Golgi apparatus. chondroitin 6-sulfotransferase, Golgi apparatus, encoded by Chst7.
- udp-d-glucuronate + chondroitin sulfate e (galnac4,6dis-glca), precursor 2 -> H+ + udp c9h11n2o12p2 + chondroitin sulfate e (galnac4,6dis-glca), precursor 3 in the Golgi apparatus. chondroitin glucuronyltransferase II, Golgi apparatus, encoded by (Chsy1 and Chpf) or (Chsy3 and Chpf) or (Chsy1 and Chpf2) or (Chsy3 and Chpf2).
- udp-n-acetyl-d-glucosamine + chondroitin sulfate e (galnac4,6dis-glca), precursor 3 -> H+ + udp c9h11n2o12p2 + chondroitin sulfate e (galnac4,6dis-glca), precursor 4 in the Golgi apparatus. uridine diphosphoacetylgalactosamine-chondroitin acetylgalactosaminyltransferase II, Golgi, encoded by (Chsy1 and Chpf) or (Chsy3 and Chpf) or Csgalnact2 or Csgalnact1.
- 3'-phosphoadenosine 5'-phosphosulfate; (2r,3s,4r,5r)-5-(6-amino-9h-purin-9-yl)-4-hydroxy-2-({[(sulfonatooxy)phosphinato]oxy}methyl)oxolan-3-yl phosphate + chondroitin sulfate e (galnac4,6dis-glca), precursor 4 -> H+ + adenosine 3',5'-bismonophosphate + chondroitin sulfate e (galnac4,6dis-glca), precursor 5a in the Golgi apparatus. chondroitin 4-sulfotransferase, Golgi apparatus, encoded by Chst12 or Chst14 or Chst13 or Chst11.
- 3'-phosphoadenosine 5'-phosphosulfate; (2r,3s,4r,5r)-5-(6-amino-9h-purin-9-yl)-4-hydroxy-2-({[(sulfonatooxy)phosphinato]oxy}methyl)oxolan-3-yl phosphate + chondroitin sulfate e (galnac4,6dis-glca), precursor 5a -> H+ + adenosine 3',5'-bismonophosphate + chondroitin sulfate e (galnac4,6dis-glca) proteoglycan in the Golgi apparatus. chondroitin 6-sulfotransferase, Golgi apparatus, encoded by Chst7.
- 3'-phosphoadenosine 5'-phosphosulfate; (2r,3s,4r,5r)-5-(6-amino-9h-purin-9-yl)-4-hydroxy-2-({[(sulfonatooxy)phosphinato]oxy}methyl)oxolan-3-yl phosphate + chondroitin sulfate e (galnac4,6dis-glca), precursor 4 -> H+ + adenosine 3',5'-bismonophosphate + chondroitin sulfate e (galnac4,6dis-glca), precursor 5b in the Golgi apparatus. chondroitin 6-sulfotransferase, Golgi apparatus, encoded by Hs6st3 or Hs6st1 or Hs6st2.
- 3'-phosphoadenosine 5'-phosphosulfate; (2r,3s,4r,5r)-5-(6-amino-9h-purin-9-yl)-4-hydroxy-2-({[(sulfonatooxy)phosphinato]oxy}methyl)oxolan-3-yl phosphate + chondroitin sulfate e (galnac4,6dis-glca), precursor 5b -> H+ + adenosine 3',5'-bismonophosphate + chondroitin sulfate e (galnac4,6dis-glca) proteoglycan in the Golgi apparatus. chondroitin 4-sulfotransferase, Golgi apparatus, no gene assigned.
- 2 3'-phosphoadenosine 5'-phosphosulfate; (2r,3s,4r,5r)-5-(6-amino-9h-purin-9-yl)-4-hydroxy-2-({[(sulfonatooxy)phosphinato]oxy}methyl)oxolan-3-yl phosphate + chondroitin sulfate precursor (galnac-glca-(gal)2-xyl-l-ser (protein)) -> 2 H+ + 2 adenosine 3',5'-bismonophosphate + chondroitin sulfate c (galnac6s-glca) and d (glcnac6s-glca2s), precursor 1 in the Golgi apparatus. chondroitin 6-sulfotransferase, Golgi apparatus, encoded by Hs6st3 or Hs6st1 or Hs6st2.
- udp-d-glucuronate + chondroitin sulfate c (galnac6s-glca) and d (glcnac6s-glca2s), precursor 1 -> H+ + udp c9h11n2o12p2 + chondroitin sulfate c (galnac6s-glca), precursor 2 in the Golgi apparatus. chondroitin glucuronyltransferase II, Golgi apparatus, encoded by (Chsy1 and Chpf) or (Chsy3 and Chpf) or (Chsy1 and Chpf2) or (Chsy3 and Chpf2).
- udp-n-acetyl-d-glucosamine + chondroitin sulfate c (galnac6s-glca), precursor 2 -> H+ + udp c9h11n2o12p2 + chondroitin sulfate c (galnac6s-glca), precursor 3 in the Golgi apparatus. uridine diphosphoacetylgalactosamine-chondroitin acetylgalactosaminyltransferase II, Golgi, encoded by (Chsy1 and Chpf) or (Chsy3 and Chpf) or Csgalnact2 or Csgalnact1.
- 3'-phosphoadenosine 5'-phosphosulfate; (2r,3s,4r,5r)-5-(6-amino-9h-purin-9-yl)-4-hydroxy-2-({[(sulfonatooxy)phosphinato]oxy}methyl)oxolan-3-yl phosphate + chondroitin sulfate c (galnac6s-glca), precursor 3 -> H+ + adenosine 3',5'-bismonophosphate + chondroitin sulfate c (galnac6s-glca) proteoglycan in the Golgi apparatus. chondroitin 6-sulfotransferase, Golgi apparatus, encoded by Hs6st3 or Hs6st1 or Hs6st2.
- 3'-phosphoadenosine 5'-phosphosulfate; (2r,3s,4r,5r)-5-(6-amino-9h-purin-9-yl)-4-hydroxy-2-({[(sulfonatooxy)phosphinato]oxy}methyl)oxolan-3-yl phosphate + chondroitin sulfate c (galnac6s-glca) and d (glcnac6s-glca2s), precursor 1 -> H+ + adenosine 3',5'-bismonophosphate + chondroitin sulfate d (glcnac6s-glca2s) precursor 2 in the Golgi apparatus. chondroitin 2-sulfotransferase, Golgi, encoded by Ust.
- udp-d-glucuronate + chondroitin sulfate d (glcnac6s-glca2s) precursor 2 -> H+ + udp c9h11n2o12p2 + chondroitin sulfate d (glcnac6s-glca2s), precursor 3 in the Golgi apparatus. chondroitin glucuronyltransferase II, Golgi apparatus, encoded by (Chsy1 and Chpf) or (Chsy3 and Chpf) or (Chsy1 and Chpf2) or (Chsy3 and Chpf2).
- udp-n-acetyl-d-glucosamine + chondroitin sulfate d (glcnac6s-glca2s), precursor 3 -> H+ + udp c9h11n2o12p2 + chondroitin sulfate d (glcnac6s-glca2s), precursor 4 in the Golgi apparatus. uridine diphosphoacetylgalactosamine-chondroitin acetylgalactosaminyltransferase II, Golgi, encoded by (Chsy1 and Chpf) or (Chsy3 and Chpf) or Csgalnact2 or Csgalnact1.
- 3'-phosphoadenosine 5'-phosphosulfate; (2r,3s,4r,5r)-5-(6-amino-9h-purin-9-yl)-4-hydroxy-2-({[(sulfonatooxy)phosphinato]oxy}methyl)oxolan-3-yl phosphate + chondroitin sulfate d (glcnac6s-glca2s), precursor 4 -> H+ + adenosine 3',5'-bismonophosphate + chondroitin sulfate d (glcnac6s-glca2s), precursor 5 in the Golgi apparatus. chondroitin 6-sulfotransferase, Golgi apparatus, encoded by Hs6st3 or Hs6st1 or Hs6st2.
- 3'-phosphoadenosine 5'-phosphosulfate; (2r,3s,4r,5r)-5-(6-amino-9h-purin-9-yl)-4-hydroxy-2-({[(sulfonatooxy)phosphinato]oxy}methyl)oxolan-3-yl phosphate + chondroitin sulfate d (glcnac6s-glca2s), precursor 5 -> H+ + adenosine 3',5'-bismonophosphate + chondroitin sulfate d (glcnac6s-glca2s) proteoglycan in the Golgi apparatus. chondroitin 2-sulfotransferase, Golgi, encoded by Ust.
- udp-n-acetyl-d-glucosamine + chondroitin sulfate/heparan sulfate linkage region (glca-(gal)2-xyl-l-ser (protein)) -> H+ + udp c9h11n2o12p2 + heparan sulfate, precursor 1 in the Golgi apparatus. alpha-N-acetylglucosaminyltransferase I, Golgi apparatus, encoded by Extl3 or Extl2.
- udp-d-glucuronate + heparan sulfate, precursor 1 -> H+ + udp c9h11n2o12p2 + heparan sulfate, precursor 2 in the Golgi apparatus. heparan glucuronyltransferase II, encoded by Ext1 and Ext2.
- udp-n-acetyl-d-glucosamine + heparan sulfate, precursor 2 -> H+ + udp c9h11n2o12p2 + heparan sulfate, precursor 3 in the Golgi apparatus. Alpha-N-acetylglucosaminyltransferase II, encoded by (Extl3 or Extl1 or Ext1) and Ext2.
- udp-d-glucuronate + heparan sulfate, precursor 3 -> H+ + udp c9h11n2o12p2 + heparan sulfate, precursor 4 in the Golgi apparatus. heparan glucuronyltransferase II, encoded by Ext1 and Ext2.
- udp-n-acetyl-d-glucosamine + heparan sulfate, precursor 4 -> H+ + udp c9h11n2o12p2 + heparan sulfate, precursor 5 in the Golgi apparatus. alpha-N-acetylglucosaminyltransferase II, encoded by (Extl3 or Extl1 or Ext1) and Ext2.
- udp-d-glucuronate + heparan sulfate, precursor 5 -> H+ + udp c9h11n2o12p2 + heparan sulfate, precursor 6 in the Golgi apparatus. heparan glucuronyltransferase II, encoded by Ext1 and Ext2.
- udp-n-acetyl-d-glucosamine + heparan sulfate, precursor 6 -> H+ + udp c9h11n2o12p2 + heparan sulfate, precursor 7 in the Golgi apparatus. alpha-N-acetylglucosaminyltransferase II, encoded by (Extl3 or Extl1 or Ext1) and Ext2.
- udp-d-glucuronate + heparan sulfate, precursor 7 -> H+ + udp c9h11n2o12p2 + heparan sulfate, precursor 8 in the Golgi apparatus. heparan glucuronyltransferase II, encoded by Ext1 and Ext2.
- udp-n-acetyl-d-glucosamine + heparan sulfate, precursor 8 -> H+ + udp c9h11n2o12p2 + heparan sulfate, precursor 9 in the Golgi apparatus. alpha-N-acetylglucosaminyltransferase II, encoded by (Extl3 or Extl1 or Ext1) and Ext2.
- 4 h2o + 4 3'-phosphoadenosine 5'-phosphosulfate; (2r,3s,4r,5r)-5-(6-amino-9h-purin-9-yl)-4-hydroxy-2-({[(sulfonatooxy)phosphinato]oxy}methyl)oxolan-3-yl phosphate + heparan sulfate, precursor 9 -> 4 H+ + 4 adenosine 3',5'-bismonophosphate + 4 acetate + heparan sulfate, precursor 10 in the Golgi apparatus. GlcNAc N-deacetylase / N-sulfotransferase, encoded by LOC100758983 or LOC100762108 or Ndst1 or Ndst2.
- heparan sulfate, precursor 10 -> heparan sulfate, precursor 11 in the Golgi apparatus. heparosan-N-sulfate-glucuronate 5-epimerase, encoded by Glce.
- 2 3'-phosphoadenosine 5'-phosphosulfate; (2r,3s,4r,5r)-5-(6-amino-9h-purin-9-yl)-4-hydroxy-2-({[(sulfonatooxy)phosphinato]oxy}methyl)oxolan-3-yl phosphate + heparan sulfate, precursor 11 -> 2 H+ + 2 adenosine 3',5'-bismonophosphate + heparan sulfate, precursor 12 in the Golgi apparatus. uronyl 2-sulfotransferase, Golgi, encoded by LOC100760748.
- 3 3'-phosphoadenosine 5'-phosphosulfate; (2r,3s,4r,5r)-5-(6-amino-9h-purin-9-yl)-4-hydroxy-2-({[(sulfonatooxy)phosphinato]oxy}methyl)oxolan-3-yl phosphate + heparan sulfate, precursor 12 -> 3 H+ + 3 adenosine 3',5'-bismonophosphate + heparan sulfate, precursor 13 in the Golgi apparatus. heparan sulfate 6-sulfotransferase, Golgi apparatus, encoded by Hs6st3 or Hs6st1 or Hs6st2.
- 3'-phosphoadenosine 5'-phosphosulfate; (2r,3s,4r,5r)-5-(6-amino-9h-purin-9-yl)-4-hydroxy-2-({[(sulfonatooxy)phosphinato]oxy}methyl)oxolan-3-yl phosphate + heparan sulfate, precursor 13 -> H+ + adenosine 3',5'-bismonophosphate + heparan sulfate, precursor 14 in the Golgi apparatus. heparin-glucosamine 3-O-sulfotransferase, encoded by Hs3st1 or Hs3st2 or LOC100770573 or Hs3st5 or Hs3st6.
- 3'-phosphoadenosine 5'-phosphosulfate; (2r,3s,4r,5r)-5-(6-amino-9h-purin-9-yl)-4-hydroxy-2-({[(sulfonatooxy)phosphinato]oxy}methyl)oxolan-3-yl phosphate + heparan sulfate, precursor 14 -> H+ + adenosine 3',5'-bismonophosphate + heparan sulfate, precursor 15 in the Golgi apparatus. heparin-glucosamine 3-O-sulfotransferase, encoded by Hs3st1 or Hs3st2 or LOC100770573 or Hs3st5 or Hs3st6.
- 3'-phosphoadenosine 5'-phosphosulfate; (2r,3s,4r,5r)-5-(6-amino-9h-purin-9-yl)-4-hydroxy-2-({[(sulfonatooxy)phosphinato]oxy}methyl)oxolan-3-yl phosphate + heparan sulfate, precursor 15 -> H+ + adenosine 3',5'-bismonophosphate + heparan sulfate proteoglycan in the Golgi apparatus. heparin-glucosamine 3-O-sulfotransferase, encoded by Hs3st1 or Hs3st2 or LOC100770573 or Hs3st5 or Hs3st6.
- udp-d-xylose + protein-linked serine residue (glycosaminoglycan attachment site) -> H+ + udp c9h11n2o12p2 + xyl-l-ser (protein) in the endoplasmic reticulum. UDP-xylose:protein xylosyltransferase, endoplasmic reticulum, encoded by Xylt1 or Xylt2 or LOC107980432.

Genes: Csgalnact1, Csgalnact2, Chsy1, Chpf, Chsy3, B3galt6, B4galt7, Dse, Glce, Chpf2, Ext1, Ext2, B3gat1, B3gat3, B3gat2, LOC100758983, LOC100762108, Ndst1, Ndst2, Extl3, Extl2, Extl1, Ust, LOC100760748, Hs3st1, Hs3st2, LOC100770573, Hs3st5, Hs3st6, Chst12, Chst14, Chst13, Chst11, Hs6st3, Hs6st1, Hs6st2, Chst7, Xylt1, Xylt2, LOC107980432